sucrose biosynthesis II in Ectocarpus
Subsystem of 16bestgem Ectocarpus sp7, a genome-scale metabolic model of Ectocarpus. It holds 5 reactions and 25 genes.

- UTP + α-D-glucopyranose 1-phosphate + H+ ⇌ UDP-α-D-glucose + diphosphate in the cytosol. UTP:glucose-1-phosphate uridylyltransferase, encoded by (Ec_16_004100_1) or (Ec_03_002030_1) or (Ec_05_002180_1) or (Ec_12_002300_1) or (Ec_23_002570_1) or (Ec_00_010520_1) or (Ec_05_002180_1 and Ec_03_002030_1) or (Ec_01_009320_1).
- D-glucopyranose + ATP → D-glucopyranose 6-phosphate + ADP + H+ in the cytosol. ATP:D-glucose 6-phosphotransferase, encoded by (Ec_27_005030_2 and Ec_27_005030_1) or (Ec_02_005390_1) or (Ec_08_000300_1) or (Ec_18_002990_1) or (Ec_20_004670_1) or (Ec_27_005030_1).
- α-D-glucopyranose 1-phosphate ⇌ D-glucopyranose 6-phosphate in the cytosol. alpha-D-Glucose 1-phosphate 1,6-phosphomutase, encoded by (Ec_06_005460_1) or (Ec_01_006380_3 and Ec_01_006380_1) or (Ec_10_005030_1) or (Ec_16_004100_1) or (Ec_19_004310_1) or (Ec_17_001480_1).
- α-D-glucose 6-phosphate ⇌ β-D-fructofuranose 6-phosphate in the cytosol. beta-D-Glucose 6-phosphate ketol-isomerase, encoded by (Ec_13_003530_1) or (Ec_24_002470_1) or (Ec_19_002220_1 and Ec_19_002220_2) or (Ec_13_003810_1 and Ec_13_003530_1) or (Ec_13_003810_1 and Ec_24_002470_1 and Ec_13_003530_1) or (Ec_13_003810_1) or (Ec_19_004310_1).
- a plant soluble heteroglycan + D-glucopyranose ⇌ a plant soluble heteroglycan + maltose in the cytosol. RXN-14354, encoded by Ec_05_003780_1.

Genes: Ec_16_004100_1, Ec_03_002030_1, Ec_05_002180_1, Ec_12_002300_1, Ec_23_002570_1, Ec_00_010520_1, Ec_01_009320_1, Ec_27_005030_2, Ec_27_005030_1, Ec_02_005390_1, Ec_08_000300_1, Ec_18_002990_1, Ec_20_004670_1, Ec_13_003530_1, Ec_24_002470_1, Ec_19_002220_1, Ec_19_002220_2, Ec_13_003810_1, Ec_19_004310_1, Ec_06_005460_1, Ec_01_006380_3, Ec_01_006380_1, Ec_10_005030_1, Ec_17_001480_1, Ec_05_003780_1